Generated by homology with MetaCyc database (JunGeng/Microbiota-D3): L-rhamnose degradation III
Organism: Blautia obeum ATCC 29174
3 reactions and 2 genes.

1. NAD+-dependent L-rhamnofuranose 1-dehydrogenase;(NAD+) L-rhamnofuranose 1-dehydrogenase, EC 1.1.1.173
   L-Rhamnofuranose + NAD+ <-> L-rhamnono-1,4-lactone + NADH + H+  (system)
   Genes: NQ503_RS05265 [WP_005426714.1]

2. L-rhamnoate dehydratase;L-rhamnonate dehydratase, EC 4.2.1.90
   L-rhamnonate -> 2-dehydro-3-deoxy-L-rhamnonate + H2O  (system)
   Genes: WP_044924873.1

3. (NADP)+ L-rhamnofuranose 1-dehydrogenase;(NADP+) L-rhamnofuranose 1-dehydrogenase, EC 1.1.1.378
   L-Rhamnofuranose + NAD(P)+ -> L-rhamnono-1,4-lactone + NADH-P-OR-NOP + H+  (system)
   Genes: NQ503_RS05265 [WP_005426714.1]